Cardiolipin Biosynthesis CL(i-15:0/18:0/i-20:0/a-25:0) (SMP0698712)

Organism: Rattus norvegicus
Category: Metabolite Pathway / Metabolic
Propagated by homology from SMP0240470

Summary:
Cardiolipin (CL) is an important component of the inner mitochondrial membrane where it constitutes about 20% of the total lipid composition. It is essential for the optimal function of numerous enzymes that are involved in mitochondrial energy metabolism (Wikipedia). Cardiolipin biosynthesis occurs mainly in the mitochondria, but there also exists an alternative synthesis route for CDP-diacylglycerol that takes place in the endoplasmic reticulum. This second route may supplement this pathway. All membrane-localized enzymes are coloured dark green in the image. First, dihydroxyacetone phosphate (or glycerone phosphate) from glycolysis is used by the cytosolic enzyme glycerol-3-phosphate dehydrogenase [NAD(+)] to synthesize sn-glycerol 3-phosphate. Second, the mitochondrial outer membrane enzyme glycerol-3-phosphate acyltransferase esterifies an acyl-group to the sn-1 position of sn-glycerol 3-phosphate to form 1-acyl-sn-glycerol 3-phosphate (lysophosphatidic acid or LPA). Third, the enzyme 1-acyl-sn-glycerol-3-phosphate acyltransferase converts LPA into phosphatidic acid (PA or 1,2-diacyl-sn-glycerol 3-phosphate) by esterifying an acyl-group to the sn-2 position of the glycerol backbone. PA is then transferred to the inner mitochondrial membrane to continue cardiolipin synthesis. Fourth, magnesium-dependent phosphatidate cytidylyltransferase catalyzes the conversion of PA into CDP-diacylglycerol. Fifth, CDP-diacylglycerol--glycerol-3-phosphate 3-phosphatidyltransferase synthesizes phosphatidylglycerophosphate (PGP). Sixth, phosphatidylglycerophosphatase and protein-tyrosine phosphatase dephosphorylates PGP to form phosphatidylglycerol (PG). Last, cardiolipin synthase catalyzes the synthesis of cardiolipin by transferring a phosphatidyl group from a second CDP-diacylglycerol to PG. It requires a divalent metal cation cofactor.

References:
PMID 15057822, PMID 22673903, PMID 15489334, PMID 15632090